AGORA2 Streptococcus intermedius BA1: Vitamin B2 metabolism
Organism: Streptococcus intermedius BA1
5 reactions and 7 genes.

1. Ferroxidase, EC 1.16.3.1
   4 Fe2+ + 4 proton + O2 -> 4 Fe3+ + 2 Water  (cytosol)
   Genes: D593_RS02245

2. GTP diphosphokinase, EC 2.7.6.5
   ATP + GTP -> AMP + Guanosine 3-diphosphate 5-triphosphate + proton  (cytosol)
   Genes: D593_RS07900 or (D593_RS05675 or WP_003072299.1)

3. Riboflavin Kinase, EC 2.7.1.26
   ATP + Riboflavin -> ADP + FMN + proton  (cytosol)
   Genes: 1248420.3.1154_17_19.peg

4. FMN Adenylyltransferase, EC 2.7.7.2
   ATP + FMN + proton -> Flavin adenine dinucleotide oxidized + Diphosphate  (cytosol)
   Genes: 1248420.3.1154_17_19.peg

5. FMN reductase, EC 1.5.1.29
   FMN + proton + Nicotinamide adenine dinucleotide - reduced -> Reduced FMN + Nicotinamide adenine dinucleotide  (cytosol)
   Genes: WP_009568608.1 or WP_009568609.1

Genes: D593_RS02245, 1248420.3.1154_17_19.peg, WP_009568608.1, WP_009568609.1, D593_RS07900, D593_RS05675, WP_003072299.1